Various types of N-glycan biosynthesis in Lachancea thermotolerans (strain ATCC 56472 / CBS 6340 / NRRL Y-8284)
Subsystem of Path2Models BMID000000140749, a genome-scale metabolic model of Lachancea thermotolerans (strain ATCC 56472 / CBS 6340 / NRRL Y-8284). It holds 13 reactions and 19 genes.
The model assigns no subsystems; reactions are grouped by the KEGG pathway of their KEGG reaction, so a group may be only a fragment of its pathway. Arrows are two-way because the pipeline did not curate directions.

1. R05982_c (MNXR16406_i), EC 3.2.1.113
   4 H2O + MNXM6479 <-> 4 D-mannopyranose + MNXM9328  (intracellular)
   Genes: MNS1 or MNL2

2. alpha 1,2-mannosyloligosaccharide alpha-D-mannohydrolase (MNXR16845_i), EC 3.2.1.113
   H2O + MNXM6479 <-> D-mannopyranose + MNXM7899  (intracellular)
   Genes: MNS1 or MNL2

3. MNXR60861_i, EC 2.4.1.232
   MNXM13328 + GDP(2-) <-> MNXM7899 + GDP-alpha-D-mannose  (intracellular)
   Genes: OCH1

4. glycosyl transferase family 1 protein (MNXR60021_i), EC 2.4.1.131
   GDP-alpha-D-mannose + MNXM9326 <-> GDP(2-) + (alpha-D-Mannosyl)4-beta-D-mannosyl-diacetylchitobiosyldiphosphodolichol  (intracellular)
   Genes: ALG11

5. R06258_c (MNXR36296_i), EC 2.4.1.258
   Dolichyl phosphate + MNXM9262 <-> Dolichyl phosphate D-mannose + (alpha-D-Mannosyl)4-beta-D-mannosyl-diacetylchitobiosyldiphosphodolichol  (intracellular)
   Genes: ALG3

6. MNXR36298_i, EC 2.4.1.260
   Dolichyl phosphate + MNXM9273 <-> Dolichyl phosphate D-mannose + MNXM9265  (intracellular)
   Genes: ALG12

7. R06261_c (MNXR36299_i), EC 2.4.1.261
   Dolichyl phosphate D-mannose + MNXM9273 <-> (alpha-D-Mannosyl)8-beta-D-mannosyl-diacetylchitobiosyldiphosphodolichol + Dolichyl phosphate  (intracellular)
   Genes: ALG9

8. GDPmannose:glycolipid 1,3-alpha-D-mannosyltransferase (MNXR59757_i), EC 2.4.1.132
   GDP(2-) + alpha-D-Mannosyl-beta-D-mannosyl-diacetylchitobiosyldiphosphodolichol <-> beta-D-Mannosyldiacetylchitobiosyldiphosphodolichol + GDP-alpha-D-mannose  (intracellular)
   Genes: ALG2

9. GDPmannose:chitobiosyldiphosphodolichol beta-D-mannosyltransferase (MNXR59659_i), EC 2.4.1.142
   GDP(2-) + beta-D-Mannosyldiacetylchitobiosyldiphosphodolichol <-> N,N'-Diacetylchitobiosyldiphosphodolichol + GDP-alpha-D-mannose  (intracellular)
   Genes: ALG1

10. UDP-N-acetyl-D-glucosamine:N-acetyl-D-glucosaminyl diphosphodolichol N-acetyl-D-glucosaminyltransferase (MNXR59657_i), EC 2.4.1.141
   H(+) + UDP + N,N'-Diacetylchitobiosyldiphosphodolichol <-> UDP-N-acetyl-alpha-D-glucosamine(2-) + N-Acetyl-D-glucosaminyldiphosphodolichol  (intracellular)
   Genes: ALG14 or ALG13

11. GDP-mannose:glycolipid 1,2-alpha-D-mannosyltransferase (MNXR60020_i), EC 2.4.1.131
   GDP-alpha-D-mannose + MNXM9296 <-> GDP(2-) + MNXM9326  (intracellular)
   Genes: ALG11

12. GDP-D-mannose:D-Man-alpha-(1->3)-D-Man-beta-(1->4)-D-GlcNAc-beta-(1->4)-D-GlcNAc-diphosphodolichol alpha-6-mannosyltransferase (MNXR60052_i), EC 2.4.1.257
   GDP(2-) + MNXM9296 <-> alpha-D-Mannosyl-beta-D-mannosyl-diacetylchitobiosyldiphosphodolichol + GDP-alpha-D-mannose  (intracellular)
   Genes: ALG2

13. R05976_c (MNXR36248_i), EC 2.4.99.18
   Dolichyl diphosphate + MNXM9288 <-> Protein asparagine + MNXM9308  (intracellular)
   Genes: STT3 or OST1 or OST2 or WBP1 or OST5 or OST6 or OST3 or SWP1

Genes: ALG14, ALG13, ALG12, ALG3, MNS1, MNL2, ALG11, STT3, OST1, OST2, WBP1, OST5, OST6, OST3, SWP1, ALG2, ALG1, ALG9, OCH1